Path2Models BMID000000140335: Valine, leucine and isoleucine degradation
Organism: Prochlorococcus marinus (strain SARG / CCMP1375 / SS120)
12 reactions and 7 genes.
The model assigns no subsystems; reactions are grouped by the KEGG pathway of their KEGG reaction, so a group may be only a fragment of its pathway. Arrows are two-way because the pipeline did not curate directions.

- H2O + L-isoleucine zwitterion + dioxygen <=> NH4(+) + hydrogen peroxide + (S)-3-methyl-2-oxovalerate in the intracellular. L-Isoleucine:oxygen oxidoreductase (deaminating) (EC 1.4.3.2), encoded by Pro0958. KEGG R02197.
- 2-oxoglutarate + L-isoleucine zwitterion <=> (S)-3-methyl-2-oxovalerate + L-glutamate in the intracellular. L-Isoleucine:2-oxoglutarate aminotransferase (EC 2.6.1.42, 2.6.1.67), encoded by Pro0958. KEGG R02199.
- 2 H(+) + (S)-3-methyl-2-oxovalerate + Thiamine diphosphate <=> CO(2) + 2-Methyl-1-hydroxybutyl-TPP in the intracellular. R07603 (EC 1.2.4.4), encoded by Pro1372. KEGG R07603.
- H(+) + [Dihydrolipoyllysine-residue (2-methylpropanoyl)transferase] S-(2-methylbutanoyl)dihydrolipoyllysine + Thiamine diphosphate <=> 2-Methyl-1-hydroxybutyl-TPP + Enzyme N6-(lipoyl)lysine in the intracellular. R07604 (EC 1.2.4.4), encoded by Pro1372. KEGG R07604.
- H(+) + NADH(2-) + Enzyme N6-(lipoyl)lysine <=> dihydrolipoylprotein + NAD(+) in the intracellular. enzyme N6-(dihydrolipoyl)lysine:NAD+ oxidoreductase (EC 1.8.1.4), encoded by Pro1372 or Pro0401 or Pro0766 or Pro1362. KEGG R07618.
- dihydrolipoylprotein + 2-methylbutanoyl-CoA <=> CoA + [Dihydrolipoyllysine-residue (2-methylpropanoyl)transferase] S-(2-methylbutanoyl)dihydrolipoyllysine in the intracellular. (S)-2-methylbutanoyl-CoA:enzyme N6-(dihydrolipoyl)lysine S-(2-methylbutanoyl)transferase (EC 2.3.1.168), encoded by Pro1372. KEGG R03174.
- H2O + NAD(+) + (S)-methylmalonate semialdehyde <=> 2 H(+) + NADH(2-) + methylmalonate(2-) in the intracellular. (S)-Methylmalonate semialdehyde:NAD+ oxidoreductase (EC 1.2.1.3), encoded by Pro0374. KEGG R03869.
- 3-hydroxy-2-isobutyrate + NAD(+) <=> H(+) + NADH(2-) + (S)-methylmalonate semialdehyde in the intracellular. 3-Hydroxy-2-methylpropanoate:NAD+ oxidoreductase (EC 1.1.1.31, 1.1.1.35), encoded by Pro1229. KEGG R05066.
- H(+) + NADH(2-) + NH4(+) + 4-methyl-2-oxopentanoate <=> L-leucine zwitterion + H2O + NAD(+) in the intracellular. L-leucine:NAD+ oxidoreductase (deaminating) (EC 1.4.1.9), encoded by Pro0958. KEGG R01088.
- 4-methyl-2-oxopentanoate + L-glutamate <=> L-leucine zwitterion + 2-oxoglutarate in the intracellular. L-Leucine:2-oxoglutarate aminotransferase (EC 2.6.1.42, 2.6.1.6, 2.6.1.67), encoded by Pro0958. KEGG R01090.
- 3-methyl-2-oxobutanoate + L-glutamate <=> L-valine zwitterion + 2-oxoglutarate in the intracellular. L-Valine:2-oxoglutarate aminotransferase (EC 2.6.1.42, 2.6.1.6), encoded by Pro0958. KEGG R01214.
- H(+) + NADH(2-) + NH4(+) + 3-methyl-2-oxobutanoate <=> L-valine zwitterion + H2O + NAD(+) in the intracellular. L-Valine:NAD+ oxidoreductase(deaminating) (EC 1.4.1.23, 1.4.1.9), encoded by Pro0958. KEGG R01434.